One subsystem of SRR9219960.asm1 (Gibbons-Lab/2021_microbiome_course_data), a genome-scale metabolic model of an organism or community that the file does not name: 7 reactions and 1 gene.
The model file names no subsystems; reactions are grouped by the subsystem or pathway that their identifiers have in BiGG, VMH, KEGG or MetaCyc, so a group may be only a fragment of its pathway.

1. Levulinate CoA ligase
   4 Oxopentanoate + ATP + Coenzyme A -> 4 Oxopentanoyl CoA + AMP + Diphosphate  (cytosol)

2. 4 Oxopentanoyl CoA 4 dehydrogenase (NAD)
   4 Oxopentanoyl CoA + H+ + Nicotinamide adenine dinucleotide - reduced -> 4 Hydroxypentanoyl CoA + Nicotinamide adenine dinucleotide  (cytosol)
   Genes: k141_192_8

3. 4 Hydroxypentanoyl CoA kinase
   4 Hydroxypentanoyl CoA + ATP -> 4 Phosphooxypentanoyl CoA + ADP + H+  (cytosol)

4. 4 (Phosphooxy pentanoyl CoA mutase
   4 Phosphooxypentanoyl CoA -> 3 Pentenoyl CoA + Phosphate  (cytosol)

5. 4 (Phosphooxy pentanoyl CoA mutase
   3 Pentenoyl CoA <-> 2 Pentenoyl CoA  (cytosol)

6. 4 (Phosphooxy pentanoyl CoA mutase
   2 Pentenoyl CoA + H2O -> 3-Hydroxypentoyl-CoA  (cytosol)

7. 4 Oxopentanoyl CoA 4 dehydrogenase (NADP)
   4 Oxopentanoyl CoA + H+ + Nicotinamide adenine dinucleotide phosphate - reduced -> 4 Hydroxypentanoyl CoA + Nicotinamide adenine dinucleotide phosphate  (cytosol)
   Genes: k141_192_8

Subsystem: Alternate Carbon, Levulinate Metabolism